Transport, extracellular in Streptococcus mitis B6
Subsystem of EMBL GEMs Streptococcus mitis B6, a genome-scale metabolic model of Streptococcus mitis B6. It holds 34 reactions and 17 genes.
The model file names no subsystems; reactions are grouped by the subsystem or pathway that their identifiers have in BiGG, VMH, KEGG or MetaCyc, so a group may be only a fragment of its pathway.

1. Acetaldehyde reversible transport
   Acetaldehyde [extracellular space] ⇌ Acetaldehyde [cytosol]
   Genes: none (spontaneous)

2. N-acetylneuraminate proton symport
   N-Acetylneuraminate [extracellular space] + H+ [extracellular space] → N-Acetylneuraminate [cytosol] + H+ [cytosol]

3. Alanine-Sodium symporter
   L-Alanine [extracellular space] + Sodium [extracellular space] → L-Alanine [cytosol] + Sodium [cytosol]
   Genes: YP_003446823.1

4. L arganine reversible transport via proton symport
   L-Arginine [extracellular space] + H+ [extracellular space] → L-Arginine [cytosol] + H+ [cytosol]
   Genes: YP_003446255.1

5. Butyrate transport via proton symport, reversible
   Butyrate (n-C4:0) [extracellular space] + H+ [extracellular space] ⇌ Butyrate (n-C4:0) [cytosol] + H+ [cytosol]

6. Benzoate transport (diffusion)
   Benzoate [extracellular space] ⇌ Benzoate [cytosol]
   Genes: none (spontaneous)

7. CAATPS
   ATP [cytosol] + 2 Calcium [cytosol] + H2O [cytosol] → ADP [cytosol] + Phosphate [cytosol] + 2 Calcium [extracellular space] + H+ [extracellular space]
   Genes: YP_003445780.1

8. Choline transport via proton symport
   Choline [extracellular space] + H+ [extracellular space] ⇌ Choline [cytosol] + H+ [cytosol]

9. CO2 transporter via diffusion
   CO2 [extracellular space] ⇌ CO2 [cytosol]
   Genes: none (spontaneous)

10. Cytidine transport in via sodium symport
   Cytidine [extracellular space] + Sodium [extracellular space] → Cytidine [cytosol] + Sodium [cytosol]

11. Deoxycytidine transport in via proton symport
   Deoxycytidine [extracellular space] + H+ [extracellular space] → Deoxycytidine [cytosol] + H+ [cytosol]

12. Ethanolamine transport via diffusion  extracellular
   Ethanolamine [extracellular space] ⇌ Ethanolamine [cytosol]

13. Glyceraldehyde facilitated diffusion
   D-Glyceraldehyde [extracellular space] ⇌ D-Glyceraldehyde [cytosol]
   Genes: YP_003447129.1

14. Glycolate transport via proton symport, reversible
   Glycolate [extracellular space] + H+ [extracellular space] ⇌ Glycolate [cytosol] + H+ [cytosol]

15. Glycerol transport via channel
   Glycerol [cytosol] ⇌ Glycerol [extracellular space]
   Genes: YP_003446455.1 or YP_003447129.1

16. Glycine reversible transport via proton symport
   Glycine [extracellular space] + H+ [extracellular space] ⇌ Glycine [cytosol] + H+ [cytosol]
   Genes: YP_003446599.1

17. Guanine reversible transport via proton symport
   Guanine [extracellular space] + H+ [extracellular space] → Guanine [cytosol] + H+ [cytosol]
   Genes: YP_003445417.1

18. H2O transport via diffusion
   H2O [extracellular space] ⇌ H2O [cytosol]
   Genes: YP_003445685.1 (can also be spontaneous)

19. H2St
   Hydrogen sulfide [extracellular space] ⇌ Hydrogen sulfide [cytosol]
   Genes: none (spontaneous)

20. Hypoxanthine reversible transport via proton symport
   H+ [extracellular space] + Hypoxanthine [extracellular space] → H+ [cytosol] + Hypoxanthine [cytosol]
   Genes: YP_003445417.1

21. Potassium reversible transport  via proton symport
   H+ [extracellular space] + Potassium [extracellular space] → H+ [cytosol] + Potassium [cytosol]
   Genes: YP_003445260.1 or YP_003446914.1

22. Sodium proton antiporter  HNA is 11
   Sodium [cytosol] + H+ [extracellular space] → H+ [cytosol] + Sodium [extracellular space]
   Genes: YP_003445826.1

23. Sodium proton antiporter (H:NA is 1.5)
   2 Sodium [cytosol] + 3 H+ [extracellular space] → 3 H+ [cytosol] + 2 Sodium [extracellular space]
   Genes: YP_003445826.1

24. Ammonia reversible transport
   Ammonium [extracellular space] ⇌ Ammonium [cytosol]
   Genes: YP_003445800.1 (can also be spontaneous)

25. NMN permease
   NMN [extracellular space] → NMN [cytosol]
   Genes: YP_003447139.1

26. O2 transport  diffusion
   O2 [extracellular space] ⇌ O2 [cytosol]
   Genes: none (spontaneous)

27. Pantothenate sodium symporter
   Sodium [extracellular space] + (R)-Pantothenate [extracellular space] ⇌ Sodium [cytosol] + (R)-Pantothenate [cytosol]

28. L proline reversible transport via proton symport
   H+ [extracellular space] + L-Proline [extracellular space] ⇌ H+ [cytosol] + L-Proline [cytosol]
   Genes: YP_003445910.1

29. L-serine via sodium symport
   Sodium [extracellular space] + L-Serine [extracellular space] → Sodium [cytosol] + L-Serine [cytosol]
   Genes: YP_003446745.1

30. Spermidine transport out via proton antiport
   Spermidine [cytosol] + H+ [extracellular space] → H+ [cytosol] + Spermidine [extracellular space]
   Genes: YP_003446085.1

31. Thiamine transport in via proton symport
   H+ [extracellular space] + Thiamin [extracellular space] → H+ [cytosol] + Thiamin [cytosol]

32. L-threonine  via sodium symport
   Sodium [extracellular space] + L-Threonine [extracellular space] → Sodium [cytosol] + L-Threonine [cytosol]
   Genes: YP_003446745.1

33. Urea transport via facilitate diffusion
   Urea [extracellular space] ⇌ Urea [cytosol]
   Genes: YP_003447129.1

34. Xanthine reversible transport
   Xanthine [extracellular space] ⇌ Xanthine [cytosol]
   Genes: YP_003445645.1